Lactobacillus casei W56 (Tjmoutinho/Lactobacillus): Retinol metabolism
Organism: Lacticaseibacillus casei W56
4 reactions and 3 genes.
The model file names no subsystems; reactions are grouped by the subsystem or pathway that their identifiers have in BiGG, VMH, KEGG or MetaCyc, so a group may be only a fragment of its pathway.

1. Palmitoyl-CoA:retinol O-acyltransferase, EC 2.3.1.76
   Palmitoyl-CoA + Retinol ⇌ CoA + Retinol palmitate  (cytosol)
   Genes: 1215914_._3_._peg_._1164

2. Acyl-CoA:retinol O-acyltransferase, EC 2.3.1.76
   Retinol + Acyl-CoA ⇌ CoA + H+ + Retinyl ester  (cytosol)
   Genes: 1215914_._3_._peg_._1164

3. Retinol:NAD+ oxidoreductase, EC 1.1.1.1, 1.1.1.105
   NAD + Retinol ⇌ NADH + H+ + Retinal  (cytosol)
   Genes: 1215914_._3_._peg_._2471 or 1215914_._3_._peg_._863

4. Palmitoyl-CoA:retinol O-acyltransferase, EC 2.3.1.76
   Palmitoyl-CoA + 11-cis-Retinol ⇌ CoA + 11-cis-Retinyl palmitate  (cytosol)
   Genes: 1215914_._3_._peg_._1164